# Metabolic pathways - Chryseobacterium arthrosphaerae (part 1 of 7)
KEGG pathway carh01100
Organism: Chryseobacterium arthrosphaerae (Prokaryotes > Bacteria > Bacteroidota > Chryseobacterium)
Genes are placed on KEGG's reference pathway by orthology. The organism may not use every step.
Class: Pathway map

Fatty acid biosynthesis, elongation (module M00083, complete in this genome)
1) Acetyl-[acyl-carrier protein] + Malonyl-[acyl-carrier protein] <=> Acetoacetyl-[acp]. Acetyl-[acyl-carrier protein] + Malonyl-[acyl-carrier protein] <=> Acetoacetyl-[acp] + CO2 + Acyl-carrier protein (R04355, EC 2.3.1.179, 2.3.1.41). Catalysed by 3-oxoacyl-[acyl-carrier-protein] synthase I: EGY05_20110; 3-oxoacyl-[acyl-carrier-protein] synthase II: fabF (EGY05_19025), EGY05_20035, fabF (EGY05_23060).
2) Acetoacetyl-[acp] <=> (3R)-3-Hydroxybutanoyl-[acyl-carrier protein]. (3R)-3-Hydroxybutanoyl-[acyl-carrier protein] + NADP+ <=> Acetoacetyl-[acp] + NADPH + H+ (R04533, EC 1.1.1.100). Catalysed by 3-oxoacyl-[acyl-carrier protein] reductase: EGY05_06420, fabG (EGY05_20115), fabG (EGY05_21885).
3) (3R)-3-Hydroxybutanoyl-[acyl-carrier protein] <=> But-2-enoyl-[acyl-carrier protein]. (3R)-3-Hydroxybutanoyl-[acyl-carrier protein] <=> But-2-enoyl-[acyl-carrier protein] + H2O (R04428, EC 4.2.1.59). Catalysed by 3-hydroxyacyl-[acyl-carrier-protein] dehydratase: EGY05_19980, EGY05_20060; UDP-3-O-[3-hydroxymyristoyl] N-acetylglucosamine deacetylase / 3-hydroxyacyl-[acyl-carrier-protein] dehydratase: EGY05_16315.
4) But-2-enoyl-[acyl-carrier protein] <=> Butyryl-[acp]. Butyryl-[acp] + NAD+ <=> But-2-enoyl-[acyl-carrier protein] + NADH + H+ (R04429, EC 1.3.1.9). Catalysed by enoyl-[acyl-carrier protein] reductase I: EGY05_07275; enoyl-[acyl-carrier protein] reductase II: EGY05_03740. Alternatively: Butyryl-[acp] + NADP+ <=> But-2-enoyl-[acyl-carrier protein] + NADPH + H+ (R04430, EC 1.3.1.10). Catalysed by enoyl-[acyl-carrier protein] reductase I: EGY05_07275.
5) Butyryl-[acp] + Malonyl-[acyl-carrier protein] <=> 3-Oxohexanoyl-[acp]. Butyryl-[acp] + Malonyl-[acyl-carrier protein] <=> 3-Oxohexanoyl-[acp] + CO2 + Acyl-carrier protein (R04952, EC 2.3.1.179, 2.3.1.41). Catalysed by 3-oxoacyl-[acyl-carrier-protein] synthase I: EGY05_20110; 3-oxoacyl-[acyl-carrier-protein] synthase II: fabF, EGY05_20035.
6) 3-Oxohexanoyl-[acp] <=> (3R)-3-Hydroxyhexanoyl-[acyl-carrier protein]. (3R)-3-Hydroxyhexanoyl-[acyl-carrier protein] + NADP+ <=> 3-Oxohexanoyl-[acp] + NADPH + H+ (R04953, EC 1.1.1.100). Catalysed by 3-oxoacyl-[acyl-carrier protein] reductase: EGY05_06420, fabG.
7) (3R)-3-Hydroxyhexanoyl-[acyl-carrier protein] <=> trans-Hex-2-enoyl-[acp]. (3R)-3-Hydroxyhexanoyl-[acyl-carrier protein] <=> trans-Hex-2-enoyl-[acp] + H2O (R04954, EC 4.2.1.59). Catalysed by 3-hydroxyacyl-[acyl-carrier-protein] dehydratase: EGY05_19980, EGY05_20060; UDP-3-O-[3-hydroxymyristoyl] N-acetylglucosamine deacetylase / 3-hydroxyacyl-[acyl-carrier-protein] dehydratase: EGY05_16315.
8) trans-Hex-2-enoyl-[acp] <=> Hexanoyl-[acp]. Hexanoyl-[acp] + NAD+ <=> trans-Hex-2-enoyl-[acp] + NADH + H+ (R04955, EC 1.3.1.9). Catalysed by enoyl-[acyl-carrier protein] reductase I: EGY05_07275; enoyl-[acyl-carrier protein] reductase II: EGY05_03740. Alternatively: Hexanoyl-[acp] + NADP+ <=> trans-Hex-2-enoyl-[acp] + NADPH + H+ (R04956, EC 1.3.1.10). Catalysed by enoyl-[acyl-carrier protein] reductase I: EGY05_07275.
9) Hexanoyl-[acp] + Malonyl-[acyl-carrier protein] <=> 3-Oxooctanoyl-[acp]. Hexanoyl-[acp] + Malonyl-[acyl-carrier protein] <=> 3-Oxooctanoyl-[acp] + CO2 + Acyl-carrier protein (R04957, EC 2.3.1.179, 2.3.1.41). Catalysed by 3-oxoacyl-[acyl-carrier-protein] synthase I: EGY05_20110; 3-oxoacyl-[acyl-carrier-protein] synthase II: fabF, EGY05_20035.
10) 3-Oxooctanoyl-[acp] <=> (3R)-3-Hydroxyoctanoyl-[acyl-carrier protein]. (3R)-3-Hydroxyoctanoyl-[acyl-carrier protein] + NADP+ <=> 3-Oxooctanoyl-[acp] + NADPH + H+ (R04536, EC 1.1.1.100). Catalysed by 3-oxoacyl-[acyl-carrier protein] reductase: EGY05_06420, fabG.
11) (3R)-3-Hydroxyoctanoyl-[acyl-carrier protein] <=> trans-Oct-2-enoyl-[acp]. (3R)-3-Hydroxyoctanoyl-[acyl-carrier protein] <=> trans-Oct-2-enoyl-[acp] + H2O (R04537, EC 4.2.1.59). Catalysed by 3-hydroxyacyl-[acyl-carrier-protein] dehydratase: EGY05_19980, EGY05_20060; UDP-3-O-[3-hydroxymyristoyl] N-acetylglucosamine deacetylase / 3-hydroxyacyl-[acyl-carrier-protein] dehydratase: EGY05_16315.
12) trans-Oct-2-enoyl-[acp] <=> Octanoyl-[acp]. Octanoyl-[acp] + NAD+ <=> trans-Oct-2-enoyl-[acp] + NADH + H+ (R04958, EC 1.3.1.9). Catalysed by enoyl-[acyl-carrier protein] reductase I: EGY05_07275; enoyl-[acyl-carrier protein] reductase II: EGY05_03740. Alternatively: Octanoyl-[acp] + NADP+ <=> trans-Oct-2-enoyl-[acp] + NADPH + H+ (R04959, EC 1.3.1.10). Catalysed by enoyl-[acyl-carrier protein] reductase I: EGY05_07275.
13) Octanoyl-[acp] + Malonyl-[acyl-carrier protein] <=> 3-Oxodecanoyl-[acp]. Octanoyl-[acp] + Malonyl-[acyl-carrier protein] <=> 3-Oxodecanoyl-[acp] + CO2 + Acyl-carrier protein (R04960, EC 2.3.1.179, 2.3.1.41). Catalysed by 3-oxoacyl-[acyl-carrier-protein] synthase I: EGY05_20110; 3-oxoacyl-[acyl-carrier-protein] synthase II: fabF, EGY05_20035.
14) 3-Oxodecanoyl-[acp] <=> (3R)-3-Hydroxydecanoyl-[acyl-carrier protein]. (3R)-3-Hydroxydecanoyl-[acyl-carrier protein] + NADP+ <=> 3-Oxodecanoyl-[acp] + NADPH (R04534, EC 1.1.1.100). Catalysed by 3-oxoacyl-[acyl-carrier protein] reductase: EGY05_06420, fabG.
15) (3R)-3-Hydroxydecanoyl-[acyl-carrier protein] <=> trans-Dec-2-enoyl-[acp]. (3R)-3-Hydroxydecanoyl-[acyl-carrier protein] <=> trans-Dec-2-enoyl-[acp] + H2O (R04535, EC 4.2.1.59). Catalysed by 3-hydroxyacyl-[acyl-carrier-protein] dehydratase: EGY05_19980, EGY05_20060; UDP-3-O-[3-hydroxymyristoyl] N-acetylglucosamine deacetylase / 3-hydroxyacyl-[acyl-carrier-protein] dehydratase: EGY05_16315.
16) trans-Dec-2-enoyl-[acp] <=> Decanoyl-[acp]. Decanoyl-[acp] + NAD+ <=> trans-Dec-2-enoyl-[acp] + NADH + H+ (R04961, EC 1.3.1.9). Catalysed by enoyl-[acyl-carrier protein] reductase I: EGY05_07275; enoyl-[acyl-carrier protein] reductase II: EGY05_03740. Alternatively: Decanoyl-[acp] + NADP+ <=> trans-Dec-2-enoyl-[acp] + NADPH + H+ (R04962, EC 1.3.1.10). Catalysed by enoyl-[acyl-carrier protein] reductase I: EGY05_07275.
17) Decanoyl-[acp] + Malonyl-[acyl-carrier protein] <=> 3-Oxododecanoyl-[acp]. Decanoyl-[acp] + Malonyl-[acyl-carrier protein] <=> 3-Oxododecanoyl-[acp] + CO2 + Acyl-carrier protein (R04963, EC 2.3.1.179, 2.3.1.41). Catalysed by 3-oxoacyl-[acyl-carrier-protein] synthase I: EGY05_20110; 3-oxoacyl-[acyl-carrier-protein] synthase II: fabF, EGY05_20035.
18) 3-Oxododecanoyl-[acp] <=> (3R)-3-Hydroxydodecanoyl-[acyl-carrier protein]. (3R)-3-Hydroxydodecanoyl-[acyl-carrier protein] + NADP+ <=> 3-Oxododecanoyl-[acp] + NADPH + H+ (R04964, EC 1.1.1.100). Catalysed by 3-oxoacyl-[acyl-carrier protein] reductase: EGY05_06420, fabG.
19) (3R)-3-Hydroxydodecanoyl-[acyl-carrier protein] <=> trans-Dodec-2-enoyl-[acp]. (3R)-3-Hydroxydodecanoyl-[acyl-carrier protein] <=> trans-Dodec-2-enoyl-[acp] + H2O (R04965, EC 4.2.1.59). Catalysed by 3-hydroxyacyl-[acyl-carrier-protein] dehydratase: EGY05_19980, EGY05_20060; UDP-3-O-[3-hydroxymyristoyl] N-acetylglucosamine deacetylase / 3-hydroxyacyl-[acyl-carrier-protein] dehydratase: EGY05_16315.
20) trans-Dodec-2-enoyl-[acp] <=> Dodecanoyl-[acyl-carrier protein]. Dodecanoyl-[acyl-carrier protein] + NAD+ <=> trans-Dodec-2-enoyl-[acp] + NADH + H+ (R04724, EC 1.3.1.9). Catalysed by enoyl-[acyl-carrier protein] reductase I: EGY05_07275; enoyl-[acyl-carrier protein] reductase II: EGY05_03740. Alternatively: Dodecanoyl-[acyl-carrier protein] + NADP+ <=> trans-Dodec-2-enoyl-[acp] + NADPH + H+ (R04725, EC 1.3.1.10). Catalysed by enoyl-[acyl-carrier protein] reductase I: EGY05_07275.
21) Dodecanoyl-[acyl-carrier protein] + Malonyl-[acyl-carrier protein] <=> 3-Oxotetradecanoyl-[acp]. Dodecanoyl-[acyl-carrier protein] + Malonyl-[acyl-carrier protein] <=> 3-Oxotetradecanoyl-[acp] + CO2 + Acyl-carrier protein (R04726, EC 2.3.1.179, 2.3.1.41). Catalysed by 3-oxoacyl-[acyl-carrier-protein] synthase I: EGY05_20110; 3-oxoacyl-[acyl-carrier-protein] synthase II: fabF, EGY05_20035.
22) 3-Oxotetradecanoyl-[acp] <=> (3R)-3-Hydroxytetradecanoyl-[acyl-carrier protein]. (3R)-3-Hydroxytetradecanoyl-[acyl-carrier protein] + NADP+ <=> 3-Oxotetradecanoyl-[acp] + NADPH + H+ (R04566, EC 1.1.1.100). Catalysed by 3-oxoacyl-[acyl-carrier protein] reductase: EGY05_06420, fabG.
23) (3R)-3-Hydroxytetradecanoyl-[acyl-carrier protein] <=> trans-Tetradec-2-enoyl-[acp]. (3R)-3-Hydroxytetradecanoyl-[acyl-carrier protein] <=> trans-Tetradec-2-enoyl-[acp] + H2O (R04568, EC 4.2.1.59). Catalysed by 3-hydroxyacyl-[acyl-carrier-protein] dehydratase: EGY05_19980, EGY05_20060; UDP-3-O-[3-hydroxymyristoyl] N-acetylglucosamine deacetylase / 3-hydroxyacyl-[acyl-carrier-protein] dehydratase: EGY05_16315.
24) trans-Tetradec-2-enoyl-[acp] <=> Tetradecanoyl-[acp]. Tetradecanoyl-[acp] + NAD+ <=> trans-Tetradec-2-enoyl-[acp] + NADH + H+ (R04966, EC 1.3.1.9). Catalysed by enoyl-[acyl-carrier protein] reductase I: EGY05_07275; enoyl-[acyl-carrier protein] reductase II: EGY05_03740. Alternatively: Tetradecanoyl-[acp] + NADP+ <=> trans-Tetradec-2-enoyl-[acp] + NADPH + H+ (R04967, EC 1.3.1.10). Catalysed by enoyl-[acyl-carrier protein] reductase I: EGY05_07275.
25) Tetradecanoyl-[acp] + Malonyl-[acyl-carrier protein] <=> 3-Oxohexadecanoyl-[acp]. Tetradecanoyl-[acp] + Malonyl-[acyl-carrier protein] <=> 3-Oxohexadecanoyl-[acp] + CO2 + Acyl-carrier protein (R04968, EC 2.3.1.179, 2.3.1.41). Catalysed by 3-oxoacyl-[acyl-carrier-protein] synthase I: EGY05_20110; 3-oxoacyl-[acyl-carrier-protein] synthase II: fabF, EGY05_20035.
26) 3-Oxohexadecanoyl-[acp] <=> (3R)-3-Hydroxypalmitoyl-[acyl-carrier protein]. (3R)-3-Hydroxypalmitoyl-[acyl-carrier protein] + NADP+ <=> 3-Oxohexadecanoyl-[acp] + NADPH + H+ (R04543, EC 1.1.1.100). Catalysed by 3-oxoacyl-[acyl-carrier protein] reductase: EGY05_06420, fabG.
27) (3R)-3-Hydroxypalmitoyl-[acyl-carrier protein] <=> trans-Hexadec-2-enoyl-[acp]. (3R)-3-Hydroxypalmitoyl-[acyl-carrier protein] <=> trans-Hexadec-2-enoyl-[acp] + H2O (R04544, EC 4.2.1.59). Catalysed by 3-hydroxyacyl-[acyl-carrier-protein] dehydratase: EGY05_19980, EGY05_20060; UDP-3-O-[3-hydroxymyristoyl] N-acetylglucosamine deacetylase / 3-hydroxyacyl-[acyl-carrier-protein] dehydratase: EGY05_16315.
28) trans-Hexadec-2-enoyl-[acp] <=> Hexadecanoyl-[acp]. Hexadecanoyl-[acp] + NAD+ <=> trans-Hexadec-2-enoyl-[acp] + NADH + H+ (R04969, EC 1.3.1.9). Catalysed by enoyl-[acyl-carrier protein] reductase I: EGY05_07275; enoyl-[acyl-carrier protein] reductase II: EGY05_03740. Alternatively: Hexadecanoyl-[acp] + NADP+ <=> trans-Hexadec-2-enoyl-[acp] + NADPH + H+ (R04970, EC 1.3.1.10). Catalysed by enoyl-[acyl-carrier protein] reductase I: EGY05_07275.

Citrate cycle (TCA cycle, Krebs cycle) (module M00009, complete in this genome)
1) Acetyl-CoA + Oxaloacetate <=> Citrate. Citrate + CoA <=> Acetyl-CoA + H2O + Oxaloacetate (R00351, EC 2.3.3.1). Catalysed by citrate synthase: EGY05_24380.
2) Citrate <=> Isocitrate. Citrate <=> cis-Aconitate + H2O (R01325, EC 4.2.1.3). Catalysed by aconitate hydratase 2 / 2-methylisocitrate dehydratase: EGY05_20290; aconitate hydratase A / 2-methylisocitrate dehydratase: EGY05_20295. Then: Isocitrate <=> cis-Aconitate + H2O (R01900, EC 4.2.1.3). Catalysed by aconitate hydratase 2 / 2-methylisocitrate dehydratase: EGY05_20290; aconitate hydratase A / 2-methylisocitrate dehydratase: EGY05_20295. Alternatively: Citrate <=> Isocitrate (R01324, EC 4.2.1.3). Catalysed by aconitate hydratase 2 / 2-methylisocitrate dehydratase: EGY05_20290; aconitate hydratase A / 2-methylisocitrate dehydratase: EGY05_20295.
3) Isocitrate <=> 2-Oxoglutarate. Isocitrate + NADP+ <=> Oxalosuccinate + NADPH + H+ (R01899, EC 1.1.1.42). Catalysed by isocitrate dehydrogenase: EGY05_12095. Then: Oxalosuccinate <=> 2-Oxoglutarate + CO2 (R00268, EC 1.1.1.42). Catalysed by isocitrate dehydrogenase: EGY05_12095. Alternatively: Isocitrate + NADP+ <=> 2-Oxoglutarate + CO2 + NADPH + H+ (R00267, EC 1.1.1.42). Catalysed by isocitrate dehydrogenase: EGY05_12095.
4) 2-Oxoglutarate + Enzyme N6-(lipoyl)lysine => [Dihydrolipoyllysine-residue succinyltransferase] S-succinyldihydrolipoyllysine. 2-Oxoglutarate + Thiamin diphosphate <=> 3-Carboxy-1-hydroxypropyl-ThPP + CO2 (R00621, EC 1.2.4.2). Catalysed by 2-oxoglutarate dehydrogenase E1 component: EGY05_10430. Then: 3-Carboxy-1-hydroxypropyl-ThPP + Enzyme N6-(lipoyl)lysine <=> [Dihydrolipoyllysine-residue succinyltransferase] S-succinyldihydrolipoyllysine + Thiamin diphosphate (R03316, EC 1.2.4.2). Catalysed by 2-oxoglutarate dehydrogenase E1 component: EGY05_10430. Alternatively: 2-Oxoglutarate + Enzyme N6-(lipoyl)lysine <=> [Dihydrolipoyllysine-residue succinyltransferase] S-succinyldihydrolipoyllysine + CO2 (R01700, EC 1.2.4.2). Catalysed by 2-oxoglutarate dehydrogenase E1 component: EGY05_10430.
5) [Dihydrolipoyllysine-residue succinyltransferase] S-succinyldihydrolipoyllysine => Succinyl-CoA + Enzyme N6-(dihydrolipoyl)lysine. Succinyl-CoA + Enzyme N6-(dihydrolipoyl)lysine <=> CoA + [Dihydrolipoyllysine-residue succinyltransferase] S-succinyldihydrolipoyllysine (R02570, EC 2.3.1.61). Catalysed by 2-oxoglutarate dehydrogenase E2 component (dihydrolipoamide succinyltransferase): EGY05_10310, odhB (EGY05_10425).
6) Enzyme N6-(dihydrolipoyl)lysine <=> Enzyme N6-(lipoyl)lysine. Enzyme N6-(dihydrolipoyl)lysine + NAD+ <=> Enzyme N6-(lipoyl)lysine + NADH + H+ (R07618, EC 1.8.1.4). Catalysed by dihydrolipoyl dehydrogenase: lpdA (EGY05_05685), lpdA (EGY05_10695), lpdA (EGY05_14075).
7) Succinyl-CoA <=> Succinate. ATP + Succinate + CoA <=> ADP + Orthophosphate + Succinyl-CoA (R00405, EC 6.2.1.5). Catalysed by succinyl-CoA synthetase alpha subunit: sucD (EGY05_16290); succinyl-CoA synthetase beta subunit: EGY05_17785. Alternatively: Succinyl-CoA + Acetate <=> Acetyl-CoA + Succinate (R10343, EC 2.8.3.18). Catalysed by succinyl-CoA:acetate CoA-transferase: EGY05_02635.
8) Succinate <=> Fumarate. Quinone + Succinate <=> Hydroquinone + Fumarate (R02164, EC 1.3.5.1). Catalysed by succinate dehydrogenase flavoprotein subunit: EGY05_15940, EGY05_19130; succinate dehydrogenase iron-sulfur subunit: EGY05_15945, EGY05_19125; succinate dehydrogenase cytochrome b subunit: EGY05_15935, EGY05_19135.
9) Fumarate <=> (S)-Malate. (S)-Malate <=> Fumarate + H2O (R01082, EC 4.2.1.2). Catalysed by fumarate hydratase, class I: EGY05_20720; fumarate hydratase, class II: fumC (EGY05_20725).
10) (S)-Malate <=> Oxaloacetate. (S)-Malate + NAD+ <=> Oxaloacetate + NADH + H+ (R00342, EC 1.1.1.37). Catalysed by malate dehydrogenase: EGY05_15905. Alternatively: (S)-Malate + Quinone <=> Oxaloacetate + Hydroquinone (R00361, EC 1.1.5.4). Catalysed by malate dehydrogenase (quinone): mqo (EGY05_01825).

Tetrahydrofolate biosynthesis, GTP => THF (module M00126, complete in this genome)
1) GTP <=> Formamidopyrimidine nucleoside triphosphate. GTP + H2O <=> Formamidopyrimidine nucleoside triphosphate (R00428, EC 3.5.4.16). Catalysed by GTP cyclohydrolase IA: folE (EGY05_00120).
2) Formamidopyrimidine nucleoside triphosphate <=> 2,5-Diaminopyrimidine nucleoside triphosphate. Formamidopyrimidine nucleoside triphosphate + H2O <=> 2,5-Diaminopyrimidine nucleoside triphosphate + Formate (R05046, EC 3.5.4.16). Catalysed by GTP cyclohydrolase IA: folE.
3) 2,5-Diaminopyrimidine nucleoside triphosphate <=> 2,5-Diamino-6-(5'-triphosphoryl-3',4'-trihydroxy-2'-oxopentyl)-amino-4-oxopyrimidine (R05048, EC 3.5.4.16). Catalysed by GTP cyclohydrolase IA: folE.
4) 2,5-Diamino-6-(5'-triphosphoryl-3',4'-trihydroxy-2'-oxopentyl)-amino-4-oxopyrimidine <=> 7,8-Dihydroneopterin 3'-triphosphate. 7,8-Dihydroneopterin 3'-triphosphate + H2O <=> 2,5-Diamino-6-(5'-triphosphoryl-3',4'-trihydroxy-2'-oxopentyl)-amino-4-oxopyrimidine (R04639, EC 3.5.4.16). Catalysed by GTP cyclohydrolase IA: folE.
5) 7,8-Dihydroneopterin 3'-triphosphate <=> Dihydroneopterin phosphate. Reaction R04638. No gene is listed for this step.
6) Dihydroneopterin phosphate <=> 7,8-Dihydroneopterin. Reaction R04621. No gene is listed for this step.
  Alternative to steps 5-6: 7,8-Dihydroneopterin 3'-triphosphate <=> 7,8-Dihydroneopterin. 7,8-Dihydroneopterin 3'-triphosphate + 3 H2O <=> 7,8-Dihydroneopterin + 3 Orthophosphate (R04620, EC 3.1.3.1). Catalysed by alkaline phosphatase: EGY05_19775; alkaline phosphatase D: EGY05_01390.
7) 7,8-Dihydroneopterin <=> 6-(Hydroxymethyl)-7,8-dihydropterin. 7,8-Dihydroneopterin <=> Glycolaldehyde + 6-(Hydroxymethyl)-7,8-dihydropterin (R03504, EC 4.1.2.25). Catalysed by 7,8-dihydroneopterin aldolase/epimerase/oxygenase: folB (EGY05_17610).
8) 6-(Hydroxymethyl)-7,8-dihydropterin <=> 6-Hydroxymethyl-7,8-dihydropterin diphosphate. ATP + 6-(Hydroxymethyl)-7,8-dihydropterin <=> AMP + 6-Hydroxymethyl-7,8-dihydropterin diphosphate (R03503, EC 2.7.6.3). Catalysed by 2-amino-4-hydroxy-6-hydroxymethyldihydropteridine diphosphokinase: folK (EGY05_17405).
9) From the product of step 7: 6-(Hydroxymethyl)-7,8-dihydropterin <=> Dihydropteroate. 6-(Hydroxymethyl)-7,8-dihydropterin + 4-Aminobenzoate <=> Dihydropteroate + H2O (R03066, EC 2.5.1.15). Catalysed by dihydropteroate synthase: folP (EGY05_04345).
10) From the product of step 8: 6-Hydroxymethyl-7,8-dihydropterin diphosphate <=> Dihydropteroate. 6-Hydroxymethyl-7,8-dihydropterin diphosphate + 4-Aminobenzoate <=> Diphosphate + Dihydropteroate (R03067, EC 2.5.1.15). Catalysed by dihydropteroate synthase: folP.
11) Dihydropteroate <=> Dihydrofolate. ATP + Dihydropteroate + L-Glutamate <=> ADP + Orthophosphate + Dihydrofolate (R02237, EC 6.3.2.12, 6.3.2.17). Catalysed by dihydrofolate synthase / folylpolyglutamate synthase: EGY05_22070.
12) Dihydrofolate <=> Tetrahydrofolate. Tetrahydrofolate + NAD+ <=> Dihydrofolate + NADH + H+ (R00936, EC 1.5.1.3). Catalysed by dihydrofolate reductase: EGY05_00995. Alternatively: Tetrahydrofolate + NADP+ <=> Dihydrofolate + NADPH + H+ (R00939, EC 1.5.1.3). Catalysed by dihydrofolate reductase: EGY05_00995.

Valine/isoleucine biosynthesis, pyruvate => valine / 2-oxobutanoate => isoleucine (module M00019, complete in this genome)
1) Pyruvate <=> (S)-2-Acetolactate. (S)-2-Acetolactate + CO2 <=> 2 Pyruvate (R00226, EC 2.2.1.6). Catalysed by acetolactate synthase I/II/III large subunit: ilvB (EGY05_04360); acetolactate synthase I/III small subunit: EGY05_04365.
2) (S)-2-Acetolactate <=> 3-Hydroxy-3-methyl-2-oxobutanoic acid (R05071, EC 1.1.1.86). Catalysed by ketol-acid reductoisomerase: ilvC (EGY05_04370).
3) 3-Hydroxy-3-methyl-2-oxobutanoic acid => (R)-2,3-Dihydroxy-3-methylbutanoate. (R)-2,3-Dihydroxy-3-methylbutanoate + NADP+ <=> 3-Hydroxy-3-methyl-2-oxobutanoic acid + NADPH + H+ (R04440, EC 1.1.1.86). Catalysed by ketol-acid reductoisomerase: ilvC.
  Alternative to steps 2-3: (S)-2-Acetolactate => (R)-2,3-Dihydroxy-3-methylbutanoate. (R)-2,3-Dihydroxy-3-methylbutanoate + NADP+ <=> (S)-2-Acetolactate + NADPH + H+ (R04439, EC 1.1.1.86). Catalysed by ketol-acid reductoisomerase: ilvC.
4) (R)-2,3-Dihydroxy-3-methylbutanoate <=> 3-Methyl-2-oxobutanoic acid. (R)-2,3-Dihydroxy-3-methylbutanoate <=> 3-Methyl-2-oxobutanoic acid + H2O (R04441, EC 4.2.1.9). Catalysed by dihydroxy-acid dehydratase: ilvD (EGY05_04355).
5) 3-Methyl-2-oxobutanoic acid <=> L-Valine. L-Valine + 2-Oxoglutarate <=> 3-Methyl-2-oxobutanoic acid + L-Glutamate (R01214, EC 2.6.1.42). Catalysed by branched-chain amino acid aminotransferase: ilvE (EGY05_04350), EGY05_07080.
6) New starting compound: 2-Oxobutanoate <=> (S)-2-Aceto-2-hydroxybutanoate. Pyruvate + 2-Oxobutanoate <=> (S)-2-Aceto-2-hydroxybutanoate + CO2 (R08648, EC 2.2.1.6). Catalysed by acetolactate synthase I/II/III large subunit: ilvB; acetolactate synthase I/III small subunit: EGY05_04365.
7) (S)-2-Aceto-2-hydroxybutanoate <=> (R)-3-Hydroxy-3-methyl-2-oxopentanoate (R05069, EC 1.1.1.86). Catalysed by ketol-acid reductoisomerase: ilvC.
8) (R)-3-Hydroxy-3-methyl-2-oxopentanoate => (R)-2,3-Dihydroxy-3-methylpentanoate. (R)-2,3-Dihydroxy-3-methylpentanoate + NADP+ <=> (R)-3-Hydroxy-3-methyl-2-oxopentanoate + NADPH + H+ (R05068, EC 1.1.1.86). Catalysed by ketol-acid reductoisomerase: ilvC.
9) (R)-2,3-Dihydroxy-3-methylpentanoate <=> (S)-3-Methyl-2-oxopentanoic acid. (R)-2,3-Dihydroxy-3-methylpentanoate <=> (S)-3-Methyl-2-oxopentanoic acid + H2O (R05070, EC 4.2.1.9). Catalysed by dihydroxy-acid dehydratase: ilvD.
10) (S)-3-Methyl-2-oxopentanoic acid <=> L-Isoleucine. L-Isoleucine + 2-Oxoglutarate <=> (S)-3-Methyl-2-oxopentanoic acid + L-Glutamate (R02199, EC 2.6.1.42). Catalysed by branched-chain amino acid aminotransferase: ilvE, EGY05_07080.

De novo purine biosynthesis, PRPP + glutamine => IMP (module M00048, complete in this genome)
1) 5-Phospho-alpha-D-ribose 1-diphosphate + L-Glutamine <=> 5-Phosphoribosylamine. 5-Phosphoribosylamine + Diphosphate + L-Glutamate <=> L-Glutamine + 5-Phospho-alpha-D-ribose 1-diphosphate + H2O (R01072, EC 2.4.2.14). Catalysed by amidophosphoribosyltransferase: EGY05_08810.
2) 5-Phosphoribosylamine <=> 5'-Phosphoribosylglycinamide. ATP + 5-Phosphoribosylamine + Glycine <=> ADP + Orthophosphate + 5'-Phosphoribosylglycinamide (R04144, EC 6.3.4.13). Catalysed by phosphoribosylamine---glycine ligase: purD (EGY05_05630).
3) 5'-Phosphoribosylglycinamide <=> 5'-Phosphoribosyl-N-formylglycinamide. 10-Formyltetrahydrofolate + 5'-Phosphoribosylglycinamide <=> Tetrahydrofolate + 5'-Phosphoribosyl-N-formylglycinamide (R04325, EC 2.1.2.2). Catalysed by phosphoribosylglycinamide formyltransferase 1: purN (EGY05_05615).
4) 5'-Phosphoribosyl-N-formylglycinamide <=> 2-(Formamido)-N1-(5'-phosphoribosyl)acetamidine. ATP + 5'-Phosphoribosyl-N-formylglycinamide + L-Glutamine + H2O <=> ADP + Orthophosphate + 2-(Formamido)-N1-(5'-phosphoribosyl)acetamidine + L-Glutamate (R04463, EC 6.3.5.3). Catalysed by phosphoribosylformylglycinamidine synthase: EGY05_12330.
5) 2-(Formamido)-N1-(5'-phosphoribosyl)acetamidine <=> Aminoimidazole ribotide. ATP + 2-(Formamido)-N1-(5'-phosphoribosyl)acetamidine <=> ADP + Orthophosphate + Aminoimidazole ribotide (R04208, EC 6.3.3.1). Catalysed by phosphoribosylformylglycinamidine cyclo-ligase: EGY05_05610.
6) Aminoimidazole ribotide <=> 5-Carboxyamino-1-(5-phospho-D-ribosyl)imidazole. ATP + Aminoimidazole ribotide + HCO3- <=> ADP + Orthophosphate + 5-Carboxyamino-1-(5-phospho-D-ribosyl)imidazole (R07404, EC 6.3.4.18). Catalysed by 5-(carboxyamino)imidazole ribonucleotide synthase: EGY05_14985.
7) 5-Carboxyamino-1-(5-phospho-D-ribosyl)imidazole <=> 1-(5-Phospho-D-ribosyl)-5-amino-4-imidazolecarboxylate (R07405, EC 5.4.99.18). Catalysed by 5-(carboxyamino)imidazole ribonucleotide mutase: purE (EGY05_14950).
8) 1-(5-Phospho-D-ribosyl)-5-amino-4-imidazolecarboxylate <=> 1-(5'-Phosphoribosyl)-5-amino-4-(N-succinocarboxamide)-imidazole. ATP + 1-(5-Phospho-D-ribosyl)-5-amino-4-imidazolecarboxylate + L-Aspartate <=> ADP + Orthophosphate + 1-(5'-Phosphoribosyl)-5-amino-4-(N-succinocarboxamide)-imidazole (R04591, EC 6.3.2.6). Catalysed by phosphoribosylaminoimidazole-succinocarboxamide synthase: EGY05_08800.
9) 1-(5'-Phosphoribosyl)-5-amino-4-(N-succinocarboxamide)-imidazole <=> 1-(5'-Phosphoribosyl)-5-amino-4-imidazolecarboxamide. 1-(5'-Phosphoribosyl)-5-amino-4-(N-succinocarboxamide)-imidazole <=> Fumarate + 1-(5'-Phosphoribosyl)-5-amino-4-imidazolecarboxamide (R04559, EC 4.3.2.2). Catalysed by adenylosuccinate lyase: EGY05_12350.
10) 1-(5'-Phosphoribosyl)-5-amino-4-imidazolecarboxamide <=> 1-(5'-Phosphoribosyl)-5-formamido-4-imidazolecarboxamide. 10-Formyltetrahydrofolate + 1-(5'-Phosphoribosyl)-5-amino-4-imidazolecarboxamide <=> Tetrahydrofolate + 1-(5'-Phosphoribosyl)-5-formamido-4-imidazolecarboxamide (R04560, EC 2.1.2.3). Catalysed by phosphoribosylaminoimidazolecarboxamide formyltransferase / IMP cyclohydrolase: purH (EGY05_05625).
11) 1-(5'-Phosphoribosyl)-5-formamido-4-imidazolecarboxamide <=> IMP. IMP + H2O <=> 1-(5'-Phosphoribosyl)-5-formamido-4-imidazolecarboxamide (R01127, EC 3.5.4.10). Catalysed by phosphoribosylaminoimidazolecarboxamide formyltransferase / IMP cyclohydrolase: purH.

Histidine biosynthesis, PRPP => histidine (module M00026, complete in this genome)
1) 5-Phospho-alpha-D-ribose 1-diphosphate <=> 1-(5-Phospho-D-ribosyl)-ATP. 1-(5-Phospho-D-ribosyl)-ATP + Diphosphate <=> ATP + 5-Phospho-alpha-D-ribose 1-diphosphate (R01071, EC 2.4.2.17). Catalysed by ATP phosphoribosyltransferase: EGY05_08470.
2) 1-(5-Phospho-D-ribosyl)-ATP <=> Phosphoribosyl-AMP. 1-(5-Phospho-D-ribosyl)-ATP + H2O <=> Phosphoribosyl-AMP + Diphosphate (R04035, EC 3.6.1.31). Catalysed by phosphoribosyl-AMP cyclohydrolase / phosphoribosyl-ATP pyrophosphohydrolase: EGY05_08505.
3) Phosphoribosyl-AMP <=> 5-(5-Phospho-D-ribosylaminoformimino)-1-(5-phosphoribosyl)-imidazole-4-carboxamide. Phosphoribosyl-AMP + H2O <=> 5-(5-Phospho-D-ribosylaminoformimino)-1-(5-phosphoribosyl)-imidazole-4-carboxamide (R04037, EC 3.5.4.19). Catalysed by phosphoribosyl-AMP cyclohydrolase / phosphoribosyl-ATP pyrophosphohydrolase: EGY05_08505.
4) 5-(5-Phospho-D-ribosylaminoformimino)-1-(5-phosphoribosyl)-imidazole-4-carboxamide <=> N-(5'-Phospho-D-1'-ribulosylformimino)-5-amino-1-(5''-phospho-D-ribosyl)-4-imidazolecarboxamide (R04640, EC 5.3.1.16). Catalysed by phosphoribosylformimino-5-aminoimidazole carboxamide ribotide isomerase: hisA (EGY05_08495).
5) N-(5'-Phospho-D-1'-ribulosylformimino)-5-amino-1-(5''-phospho-D-ribosyl)-4-imidazolecarboxamide <=> D-erythro-1-(Imidazol-4-yl)glycerol 3-phosphate. N-(5'-Phospho-D-1'-ribulosylformimino)-5-amino-1-(5''-phospho-D-ribosyl)-4-imidazolecarboxamide + L-Glutamine <=> D-erythro-1-(Imidazol-4-yl)glycerol 3-phosphate + 1-(5'-Phosphoribosyl)-5-amino-4-imidazolecarboxamide + L-Glutamate (R04558, EC 4.3.2.10). Catalysed by imidazole glycerol-phosphate synthase subunit HisF: hisF (EGY05_08500), hisF (EGY05_16470); imidazole glycerol-phosphate synthase subunit HisH: hisH (EGY05_08490), hisH (EGY05_16475).
6) D-erythro-1-(Imidazol-4-yl)glycerol 3-phosphate <=> 3-(Imidazol-4-yl)-2-oxopropyl phosphate. D-erythro-1-(Imidazol-4-yl)glycerol 3-phosphate <=> 3-(Imidazol-4-yl)-2-oxopropyl phosphate + H2O (R03457, EC 4.2.1.19). Catalysed by imidazoleglycerol-phosphate dehydratase / histidinol-phosphatase: hisB (EGY05_08485).
7) 3-(Imidazol-4-yl)-2-oxopropyl phosphate <=> L-Histidinol phosphate. L-Histidinol phosphate + 2-Oxoglutarate <=> 3-(Imidazol-4-yl)-2-oxopropyl phosphate + L-Glutamate (R03243, EC 2.6.1.9). Catalysed by histidinol-phosphate aminotransferase: hisC (EGY05_08480).
8) L-Histidinol phosphate <=> L-Histidinol. L-Histidinol phosphate + H2O <=> L-Histidinol + Orthophosphate (R03013, EC 3.1.3.15). Catalysed by imidazoleglycerol-phosphate dehydratase / histidinol-phosphatase: hisB.
9) L-Histidinol <=> L-Histidinal. L-Histidinol + NAD+ <=> L-Histidinal + NADH + H+ (R03012, EC 1.1.1.23). Catalysed by histidinol dehydrogenase: hisD (EGY05_08475).
10) L-Histidinal <=> L-Histidine. L-Histidinal + H2O + NAD+ <=> L-Histidine + NADH + H+ (R01163, EC 1.1.1.23). Catalysed by histidinol dehydrogenase: hisD.

Glycolysis (Embden-Meyerhof pathway), glucose => pyruvate (module M00001, complete in this genome)
1) alpha-D-Glucose <=> alpha-D-Glucose 6-phosphate. ATP + alpha-D-Glucose <=> ADP + alpha-D-Glucose 6-phosphate (R01786, EC 2.7.1.2). Catalysed by glucokinase: EGY05_04155; glucokinase: EGY05_21130.
2) alpha-D-Glucose 6-phosphate <=> D-Fructose 6-phosphate (R13199, EC 5.3.1.9). Catalysed by glucose-6-phosphate isomerase: EGY05_20565.
3) D-Fructose 6-phosphate <=> D-Fructose 1,6-bisphosphate. ATP + D-Fructose 6-phosphate <=> ADP + D-Fructose 1,6-bisphosphate (R00756, EC 2.7.1.11). Catalysed by 6-phosphofructokinase 1: pfkA (EGY05_17855).
4) D-Fructose 1,6-bisphosphate <=> Glycerone phosphate + D-Glyceraldehyde 3-phosphate (R01068, EC 4.1.2.13). Catalysed by fructose-bisphosphate aldolase, class II: fbaA (EGY05_22170).
5) Glycerone phosphate <=> D-Glyceraldehyde 3-phosphate. D-Glyceraldehyde 3-phosphate <=> Glycerone phosphate (R01015, EC 5.3.1.1). Catalysed by triosephosphate isomerase (TIM): EGY05_04315.
